Drug metabolism in Escherichia coli KTE9
Subsystem of AGORA2 Escherichia coli KTE9, a genome-scale metabolic model of Escherichia coli KTE9, version 2.01. It holds 185 reactions and 4 genes.

1. 1-hydroxy S-ibuprofen beta-glucuronidase
   1-hydroxy S-ibuprofen-glucuronide + H2O -> 1-hydroxy S-ibuprofen + D-glucuronate + H+  (cytosol)
   Genes: 1169329.3.2394_56.peg

2. 1-OH-midazolam-glucuronide beta-glucuronidase
   1-OH-midazolam-glucuronide + H2O -> 1-OH-midazolam + D-glucuronate  (cytosol)
   Genes: 1169329.3.2394_56.peg

3. 2-hydroxy-atorvastatin-acyl-glucuronide beta-glucuronidase
   2-hydroxy-atorvastatin-acyl-glucuronide + H2O -> 2-hydroxy-atorvastatin-acid / ortho-hydroxy-atorvastatin acid + D-glucuronate + H+  (cytosol)
   Genes: 1169329.3.2394_56.peg

4. 2-hydroxy-atorvastatin-lactone-glucuronide beta-glucuronidase
   2-hydroxy-atorvastatin-lactone-glucuronide + H2O -> 2-hydroxy-atorvastatin-lactone / ortho-hydroxy-atorvastatin lactone + D-glucuronate  (cytosol)
   Genes: 1169329.3.2394_56.peg

5. 2-hydroxy-S-ibuprofen beta-glucuronidase
   2-hydroxy S-ibuprofen-glucuronide + H2O -> 2-hydroxy-S-ibuprofen + D-glucuronate + H+  (cytosol)
   Genes: 1169329.3.2394_56.peg

6. 2-Hydroxy Carbamazepine Glucuronide beta-glucuronidase
   2-Hydroxy Carbamazepine Glucuronide + H2O -> 2-Hydroxycarbamazepine + D-glucuronate  (cytosol)
   Genes: 1169329.3.2394_56.peg

7. 2-Hydroxymetronidazole Glucuronide beta-glucuronidase
   2-Hydroxymetronidazole Glucuronide + H2O -> 2-Hydroxymetronidazole + D-glucuronate  (cytosol)
   Genes: 1169329.3.2394_56.peg

8. 3-hydroxy S-ibuprofen beta-glucuronidase
   3-hydroxy S-ibuprofen-glucuronide + H2O -> 3-hydroxy S-ibuprofen + D-glucuronate + H+  (cytosol)
   Genes: 1169329.3.2394_56.peg

9. 3-Hydroxy Carbamazepine Glucuronide beta-glucuronidase
   3-Hydroxy Carbamazepine Glucuronide + H2O -> 3-Hydroxycarbamazepine + D-glucuronate  (cytosol)
   Genes: 1169329.3.2394_56.peg

10. 3-Hydroxydesloratadine Glucuronide beta-glucuronidase
   3-Hydroxydesloratadine Glucuronide + H2O -> 3-Hydroxydesloratadine + D-glucuronate  (cytosol)
   Genes: 1169329.3.2394_56.peg

11. 3-Hydroxy N-Desethylamiodarone Glucuronide (3-Hydroxy_MDEA_Glc) (M15) beta-glucuronidase
   3-Hydroxy N-Desethylamiodarone Glucuronide (3-Hydroxy_MDEA_Glc) (M15) + H2O -> 3-Hydroxy N-Desethylamiodarone (3-Hydroxy_MDEA) (M8) + D-glucuronate  (cytosol)
   Genes: 1169329.3.2394_56.peg

12. 3-Hydroxymorphinan O-Glucuronide beta-glucuronidase
   3-Hydroxymorphinan O-Glucuronide + H2O -> 3-Hydroxymorphinan + D-glucuronate  (cytosol)
   Genes: 1169329.3.2394_56.peg

13. 4-Dehydroxytempol 1-O-Glucuronide beta-glucuronidase
   4-Dehydroxytempol 1-O-Glucuronide + H2O -> 4-Dehydroxytempol + D-glucuronate + H+  (cytosol)
   Genes: 1169329.3.2394_56.peg

14. 4-OH-midazolam-glucuronide beta-glucuronidase
   4-OH-midazolam-glucuronide + H2O -> 4-OH-midazolam + D-glucuronate  (cytosol)
   Genes: 1169329.3.2394_56.peg

15. 4-Hydroxydiclofenac Glucuronide beta-glucuronidase
   4-Hydroxydiclofenac Glucuronide + H2O -> 4-Hydroxydiclofenac + D-glucuronate + H+  (cytosol)
   Genes: 1169329.3.2394_56.peg

16. 4-Hydroxybenzyl Ketoprofen Glucuronide beta-glucuronidase
   4-Hydroxybenzyl Ketoprofen Glucuronide + H2O -> 4-Hydroxybenzyl Ketoprofen + D-glucuronate + H+  (cytosol)
   Genes: 1169329.3.2394_56.peg

17. 4-Hydroxy Levamisole Glucuronide beta-glucuronidase
   4-Hydroxy Levamisole Glucuronide + H2O -> 4-Hydroxy Levamisole (M1) + D-glucuronate  (cytosol)
   Genes: 1169329.3.2394_56.peg

18. 4-Hydroxymethamphetamine Glucuronide beta-glucuronidase
   4-Hydroxymethamphetamine Glucuronide + H2O -> 4-Hydroxymethamphetamine + D-glucuronate + H+  (cytosol)
   Genes: 1169329.3.2394_56.peg

19. 4-Hydroxypropranolol Glucuronide beta-glucuronidase
   4-Hydroxypropranolol Glucuronide + H2O -> 4-Hydroxypropanolol + D-glucuronate  (cytosol)
   Genes: 1169329.3.2394_56.peg

20. 4-Hydroxy Triazolam Glucuronide beta-glucuronidase
   4-Hydroxy Triazolam Glucuronide + H2O -> 4-Hydroxytriazolam + D-glucuronate  (cytosol)
   Genes: 1169329.3.2394_56.peg

21. 4-Hydroxyvoriconazole Glucuronide beta-glucuronidase
   4-Hydroxyvoriconazole Glucuronide + H2O -> 4-Hydroxyvoriconazole + D-glucuronate + H+  (cytosol)
   Genes: 1169329.3.2394_56.peg

22. Dihydrouracil Dehydrogenase (NADP) (5,6-dihydro-fluorouracil)
   5,6-Dihydro-5-fluorouracil + NADP+ <-> 5-Fluorouracil + H+ + NADPH  (cytosol)
   Genes: 1169329.3.2957_36.peg

23. 5-hydroxy-fluvastatin-glucuronide beta-glucuronidase
   5-hydroxy-fluvastatin-glucuronide + H2O -> 5-hydroxy-fluvastatin + D-glucuronate  (cytosol)
   Genes: 1169329.3.2394_56.peg

24. 5-Hydroxy-Sulfapyridine-O-Glucuronide beta-glucuronidase
   5-Hydroxy-Sulfapyridine-O-Glucuronide + H2O -> 5-Hydroxy-Sulfapyridine + D-glucuronate + H+  (cytosol)
   Genes: 1169329.3.2394_56.peg

25. 6-beta-OH-gliclazide-glucuronide beta-glucuronidase
   6-beta-OH-gliclazide-glucuronide + H2O -> 6-beta-OH-gliclazide + D-glucuronate  (cytosol)
   Genes: 1169329.3.2394_56.peg

26. 6-hydroxy-fluvastatin-glucuronide beta-glucuronidase
   6-hydroxy-fluvastatin-glucuronide + H2O -> 6-hydroxy-fluvastatin + D-glucuronate  (cytosol)
   Genes: 1169329.3.2394_56.peg

27. 7-beta-OH-gliclazide beta-glucuronidase
   7-beta-OH-gliclazide-glucuronide + H2O -> 7-beta-OH-gliclazide + D-glucuronate  (cytosol)
   Genes: 1169329.3.2394_56.peg

28. 7-hydroxy-Efavirenz Glucuronide beta-glucuronidase
   7-hydroxy-Efavirenz Glucuronide + H2O -> 7-hydroxy-Efavirenz + D-glucuronate + H+  (cytosol)
   Genes: 1169329.3.2394_56.peg

29. 8 14-Dihydroxyefavirenz Glucuronide beta-glucuronidase
   8,14-Dihydroxyefavirenz Glucuronide + H2O -> 8,14-Dihydroxyefavirenz + D-glucuronate + H+  (cytosol)
   Genes: 1169329.3.2394_56.peg

30. 8-hydroxy-Efavirenz Glucuronide beta-glucuronidase
   8-hydroxy-Efavirenz Glucuronide + H2O -> 8-hydroxy-Efavirenz + D-glucuronate + H+  (cytosol)
   Genes: 1169329.3.2394_56.peg

31. 5-aminosalicylic acid acetylation
   5-Aminosalicylic Acid (Mesalamine) + Acetyl-CoA -> N-Acetyl-5-Aminosalicylic Acid + CoA  (cytosol)
   Genes: 1169329.3.2196_48.peg

32. Acetaminophen glucuronide beta-glucuronidase
   Acetaminophen glucuronide + H2O -> acetaminophen/ paracetamol + D-glucuronate  (cytosol)
   Genes: 1169329.3.2394_56.peg

33. Acetaminophen Glucuronide beta-glucuronidase
   Acetaminophen Glucuronide + H2O -> acetaminophen/ paracetamol + D-glucuronate  (cytosol)
   Genes: 1169329.3.2394_56.peg

34. Acetyl 4-Aminobenzoylglycine Glucuronide beta-glucuronidase
   Acetyl 4-Aminobenzoylglycine Glucuronide + H2O -> Acetyl 4-Aminobenzoylglycine + D-glucuronate  (cytosol)
   Genes: 1169329.3.2394_56.peg

35. Glycerone Phosphate Phosphohydrolase (Fostamatinib), periplasmatic
   O2 [periplasm] + R788 (Fostamatinib) [periplasm] -> CO2 [periplasm] + H+ [cytosol] + phosphate [cytosol] + R406 [periplasm]

36. 4-Hydroxyalprazolam Glucuronide beta-glucuronidase
   4-Hydroxyalprazolam Glucuronide + H2O -> 4-Hydroxyalprazolam + D-glucuronate  (cytosol)
   Genes: 1169329.3.2394_56.peg

37. Alpha-Hydroxyalprazolam Glucuronide beta-glucuronidase
   Alpha-Hydroxyalprazolam Glucuronide + H2O -> Alpha-Hydroxyalprazolam + D-glucuronate  (cytosol)
   Genes: 1169329.3.2394_56.peg

38. Desmethylalfentanil Glucuronide (AM14 Glucuronide) beta-glucuronidase
   Desmethylalfentanil Glucuronide (AM14 Glucuronide) + H2O -> Desmethylalfentanil (AM14) + D-glucuronate + H+  (cytosol)
   Genes: 1169329.3.2394_56.peg

39. AM1c-glucuronide (cyclosporine) beta-glucuronidase
   AM1c-glucuronide (cyclosporine) + H2O -> AM1c (cyclosporine) + D-glucuronate  (cytosol)
   Genes: 1169329.3.2394_56.peg

40. N-(4-Hydroxyphenyl)Propanamide Glucuronide (AM5 Glucuronide) beta-glucuronidase
   N-(4-Hydroxyphenyl)Propanamide Glucuronide (AM5 Glucuronide) + H2O -> N-(4-Hydroxyphenyl)Propanamide (AM5) + D-glucuronate + H+  (cytosol)
   Genes: 1169329.3.2394_56.peg

41. Desmethylnoralfentanil Glucuronide (AM6 Glucuronide) beta-glucuronidase
   Desmethylnoralfentanil Glucuronide (AM6 Glucuronide) + H2O -> Desmethylnoralfentanil (AM6) + D-glucuronate + H+  (cytosol)
   Genes: 1169329.3.2394_56.peg

42. Carboxylamiodarone Glucuronide (M19) beta-glucuronidase
   Carboxylamiodarone Glucuronide (M19) + H2O -> Carboxylamiodarone (M12) + D-glucuronate + H+  (cytosol)
   Genes: 1169329.3.2394_56.peg

43. Amiodarone Glucuronide (M16) beta-glucuronidase
   Amiodarone Glucuronide (M16) + H2O -> Amiodarone + D-glucuronate + H+  (cytosol)
   Genes: 1169329.3.2394_56.peg

44. Amantadine M6 Glucuronide beta-glucuronidase
   Amantadine M6 Glucuronide + H2O -> Oxidation Product Of M3 M6 + D-glucuronate  (cytosol)
   Genes: 1169329.3.2394_56.peg

45. 4-Aminobenzoylglycine Glucuronide beta-glucuronidase
   4-Aminobenzoylglycine Glucuronide + H2O -> 4-Aminobenzoylglycine + D-glucuronate  (cytosol)
   Genes: 1169329.3.2394_56.peg

46. atorvastatin-acyl-glucuronide / G2 beta-glucuronidase
   atorvastatin-acyl-glucuronide / G2 -> atorvastatin-lactone + D-glucuronate  (cytosol)
   Genes: 1169329.3.2394_56.peg

47. atorvastatin-ether-glucuronide -G1 beta-glucuronidase
   atorvastatin-ether-glucuronide -G1 + 2 H2O -> atorvastatin-acid + 2 D-glucuronate  (cytosol)
   Genes: 1169329.3.2394_56.peg

48. atorvastatin-lactone-ether-glucuronide / G3 beta-glucuronidase
   atorvastatin-lactone-ether-glucuronide / G3 + H2O -> atorvastatin-lactone + D-glucuronate  (cytosol)
   Genes: 1169329.3.2394_56.peg

49. Bis-(P-Hydroxy-Phenyl)-Pyridyl-2-Methane Glucuronide beta-glucuronidase
   Bis-(P-Hydroxy-Phenyl)-Pyridyl-2-Methane Glucuronide + H2O -> (Bis-(P-Hydroxyphenyl)-Pyridyl-2-Methane + D-glucuronate + H+  (cytosol)
   Genes: 1169329.3.2394_56.peg

50. BILR M10 beta-glucuronidase
   BILR M10 + H2O -> BILR 355 + D-glucuronate + H+  (cytosol)
   Genes: 1169329.3.2394_56.peg

51. BILR M12 beta-glucuronidase
   BILR M12 + H2O -> BILR M7 + D-glucuronate + H+  (cytosol)
   Genes: 1169329.3.2394_56.peg

52. BILR M15 beta-glucuronidase
   BILR M15 + H2O -> BILR M14 + D-glucuronate + H+  (cytosol)
   Genes: 1169329.3.2394_56.peg

53. BILR M16 beta-glucuronidase
   BILR M16 + H2O -> BILR 355 + D-glucuronate + H+  (cytosol)
   Genes: 1169329.3.2394_56.peg

54. Bosentan Glucuronide beta-glucuronidase
   Bosentan Glucuronide + H2O -> Bosentan + D-glucuronate + H+  (cytosol)
   Genes: 1169329.3.2394_56.peg

55. Benzoic Acid Glucuronide beta-glucuronidase
   Benzoic Acid Glucuronide + H2O -> benzoate + D-glucuronate + H+  (cytosol)
   Genes: 1169329.3.2394_56.peg

56. Chloramphenicol Microbiota nitroreduction, periplasmatic
   Chloramphenicol [periplasm] + H+ [cytosol] + NADPH [cytosol] <-> H2O [cytosol] + NADP+ [cytosol] + Nitrosochloramphenicol [periplasm]

57. S-carboxy ibuprofen beta-glucuronidase
   S-carboxy ibuprofen glucuronide + H2O -> S-carboxy ibuprofen + D-glucuronate + H+  (cytosol)
   Genes: 1169329.3.2394_56.peg

58. Carbamazepine Glucuronide beta-glucuronidase
   Carbamazepine Glucuronide + H2O -> Carbamazepine + D-glucuronate  (cytosol)
   Genes: 1169329.3.2394_56.peg

59. Cytochrome Cbb3 oxidase (Ubiquinol), periplasmatic
   4 H+ [cytosol] + 0.5 O2 [cytosol] + Ubiquinol-8 [cytosol] -> H2O [cytosol] + 4 H+ [periplasm] + Ubiquinone-8 [cytosol]

60. CD6168 Glucuronide beta-glucuronidase
   CD6168 Glucuronide + H2O -> CD6168 + D-glucuronate + 2 H+  (cytosol)
   Genes: 1169329.3.2394_56.peg

61. Chloramphenicol 3-Glucuronide beta-glucuronidase
   Chloramphenicol 3-Glucuronide + H2O -> Chloramphenicol + D-glucuronate  (cytosol)
   Genes: 1169329.3.2394_56.peg

62. Carboxycelecoxib Glucuronide beta-glucuronidase
   Carboxycelecoxib Glucuronide + H2O -> Carboxycelecoxib + D-glucuronate + H+  (cytosol)
   Genes: 1169329.3.2394_56.peg

63. Celecoxib Glucuronide beta-glucuronidase
   Celecoxib Glucuronide + H2O -> Celecoxib + D-glucuronate  (cytosol)
   Genes: 1169329.3.2394_56.peg

64. Clopidogrel Acyl-Beta-D-Glucuronide beta-glucuronidase
   Clopidogrel Acyl-Beta-D-Glucuronide + H2O -> Clopidogrel Carboxylic Acid + D-glucuronate  (cytosol)
   Genes: 1169329.3.2394_56.peg

65. cerivastatin-M1-glucuronide beta-glucuronidase
   cerivastatin-M1-glucuronide + H2O -> cerivastatin-M1 + D-glucuronate  (cytosol)
   Genes: 1169329.3.2394_56.peg

66. cerivastatin-M23-glucuronide beta-glucuronidase
   cerivastatin-M23-glucuronide + H2O -> cerivastatin-M23 + D-glucuronate  (cytosol)
   Genes: 1169329.3.2394_56.peg

67. Clonazepam Microbiota nitroreduction, periplasmatic
   Clonazepam [periplasm] + 3 H+ [cytosol] + 3 NADPH [cytosol] <-> 7-Aminoclonazepam [periplasm] + 2 H2O [cytosol] + 3 NADP+ [cytosol]

68. Deaminated Amiodarone Glucuronide (M14) beta-glucuronidase
   Deaminated Amiodarone Glucuronide (M14) + H2O -> Deaminated Amiodarone (M5) + D-glucuronate  (cytosol)
   Genes: 1169329.3.2394_56.peg

69. Diclofenac Acyl Glucuronide beta-glucuronidase
   Diclofenac Acyl Glucuronide + H2O -> Diclofenac + D-glucuronate + H+  (cytosol)
   Genes: 1169329.3.2394_56.peg

70. Di-N-Desethylamiodarone Glucuronide Conjugate (DDEA_Glc) beta-glucuronidase
   Di-N-Desethylamiodarone Glucuronide Conjugate (DDEA_Glc) + H2O -> Di-N-Desethylamiodarone (DDEA) + D-glucuronate  (cytosol)
   Genes: 1169329.3.2394_56.peg

71. Desmethylastemozole Glucuronide beta-glucuronidase
   Desmethylastemozole Glucuronide + H2O -> Desmethylastemizole + D-glucuronate  (cytosol)
   Genes: 1169329.3.2394_56.peg

72. Digoxin 16-Glucuronide beta-glucuronidase
   Digoxin 16-Glucuronide + H2O -> Digoxin + D-glucuronate + H+  (cytosol)
   Genes: 1169329.3.2394_56.peg

73. Deleobuvir Glucuronide beta-glucuronidase
   Deleobuvir Glucuronide + H2O -> Deleobuvir + D-glucuronate + 2 H+  (cytosol)
   Genes: 1169329.3.2394_56.peg

74. Donepezil Metabolite M11 beta-glucuronidase
   Donepezil Metabolite M11 + H2O -> 6-O-Desmethyldonepezil + D-glucuronate  (cytosol)
   Genes: 1169329.3.2394_56.peg

75. Donepezil Metabolite M12 beta-glucuronidase
   Donepezil Metabolite M12 + H2O -> 5-O-Desmethyl Donepezil + D-glucuronate  (cytosol)
   Genes: 1169329.3.2394_56.peg

76. Donepezil Metabolite M13 beta-glucuronidase
   Donepezil Metabolite M13 + H2O -> Donepezil Metabolite M9 + D-glucuronate  (cytosol)
   Genes: 1169329.3.2394_56.peg

77. Donepezil Metabolite M14 beta-glucuronidase
   Donepezil Metabolite M14 + H2O -> Donepezil Metabolite M9 + D-glucuronate  (cytosol)
   Genes: 1169329.3.2394_56.peg

78. Etravarine Dihydroxylated Glucuronide beta-glucuronidase
   Etravarine Dihydroxylated Glucuronide + H2O -> Etravarine Dihydroxylated (M4, M5, M6) + D-glucuronate + H+  (cytosol)
   Genes: 1169329.3.2394_56.peg

79. Dihydroxyvoriconazole Glucuronide beta-glucuronidase
   Dihydroxyvoriconazole Glucuronide + H2O -> Dihydroxyvoriconazole + D-glucuronate + H+  (cytosol)
   Genes: 1169329.3.2394_56.peg

80. Dextrorphan O-Glucuronide beta-glucuronidase
   Dextrorphan O-Glucuronide + H2O -> Dextrorphan + D-glucuronate + H+  (cytosol)
   Genes: 1169329.3.2394_56.peg

81. Efavirenz Glucuronide beta-glucuronidase
   Efavirenz Glucuronide + H2O -> Efavirenz + D-glucuronate + H+  (cytosol)
   Genes: 1169329.3.2394_56.peg

82. Eltrombopag Glucuronide (M2) beta-glucuronidase
   Eltrombopag Glucuronide (M2) + H2O -> Eltrombopag + D-glucuronate + H+  (cytosol)
   Genes: 1169329.3.2394_56.peg

83. Eltrombopag M4 (Glucuronide Conjugate) beta-glucuronidase
   Eltrombopag M4 (Glucuronide Conjugate) + H2O -> D-glucuronate + H+ + Sb_Y (Intermediate Of M4)  (cytosol)
   Genes: 1169329.3.2394_56.peg

84. Estradiol-17-glucuronide beta-glucuronidase
   17beta-estradiol 3-glucosiduronic acid + H2O -> Estradiol c + D-glucuronate + H+  (cytosol)
   Genes: 1169329.3.2394_56.peg

85. Estriol-16-glucuronide beta-glucuronidase
   16-Glucuronide-estriol + H2O -> Estriol c + D-glucuronate + H+  (cytosol)
   Genes: 1169329.3.2394_56.peg

86. Estrone-3-glucuronide beta-glucuronidase
   estrone 3-glucosiduronic acid + H2O -> Estrone cytosol + D-glucuronate + H+  (cytosol)
   Genes: 1169329.3.2394_56.peg

87. Ezetimibe Glucuronide beta-glucuronidase
   Ezetimibe Glucuronide + H2O -> Ezetimibe + D-glucuronate  (cytosol)
   Genes: 1169329.3.2394_56.peg

88. Cytosine Deaminase (5-Fluorocytosine)
   5-Fluorocytosine + H2O + H+ -> 5-Fluorouracil + Ammonium  (cytosol)
   Genes: 1169329.3.995.peg

89. Cytosine Deaminase (5-Fluorocytosine), periplasmatic
   5-Fluorocytosine + H2O + H+ -> 5-Fluorouracil + Ammonium  (periplasm)

90. fluvstatin-glucuronide beta-glucuronidase
   fluvstatin-glucuronide + H2O -> fluvastatin + D-glucuronate  (cytosol)
   Genes: 1169329.3.2394_56.peg

91. des-isopropyl-dihydro-fluvastatin-tetranor-glucuronide beta-glucuronidase
   des-isopropyl-dihydro-fluvastatin-tetranor-glucuronide + H2O -> des-isopropyl-dihydro-fluvastatin-tetranor + D-glucuronate  (cytosol)
   Genes: 1169329.3.2394_56.peg

92. Galantamine Glucuronide beta-glucuronidase
   Galantamine Glucuronide + H2O -> D-glucuronate + Galantamine  (cytosol)
   Genes: 1169329.3.2394_56.peg

93. Gemfibrozil 1-O-Beta-Glucuronide beta-glucuronidase
   Gemfibrozil 1-O-Beta-Glucuronide + H2O -> D-glucuronate + Gemfibrozil + H+  (cytosol)
   Genes: 1169329.3.2394_56.peg

94. M3 Glucuronide beta-glucuronidase
   M3 Glucuronide + H2O -> D-glucuronate + Gemfibrozil M3 (Benzoic Acid Metabolite) + H+  (cytosol)
   Genes: 1169329.3.2394_56.peg

95. M2 Glucuronide beta-glucuronidase
   M2 Glucuronide + H2O -> D-glucuronate + Gemfibrozil M2 (Benzyl Alcohol Metabolite) + H+  (cytosol)
   Genes: 1169329.3.2394_56.peg

96. M1 Glucuronide beta-glucuronidase
   M1 Glucuronide + H2O -> D-glucuronate + Gemfibrozil M1 (4-Ring Hydroxylated Metabolite) + H+  (cytosol)
   Genes: 1169329.3.2394_56.peg

97. glucuronide-thiomethyl-acetaminophen conjugate beta-glucuronidase
   glucuronide-thiomethyl-acetaminophen conjugate + H2O -> D-glucuronate + thiomethyl-conjugate-acetaminophen  (cytosol)
   Genes: 1169329.3.2394_56.peg

98. H+/K+ Gastric/Non-Gastric P-ATPase And ABC ATPase, periplasmatic, EC 3.6.3.10, 3.6.3.12
   ATP [cytosol] + H2O [cytosol] + potassium [periplasm] -> ADP [cytosol] + H+ [periplasm] + potassium [cytosol] + phosphate [cytosol]

99. Hesperetin 3 7-Diglucuronide beta-glucuronidase
   H2O + Hesperetin 3,7-Diglucuronide -> D-glucuronate + Hesperetin 7-O-Glucuronide (Aglycone Of Hesperidin)  (cytosol)
   Genes: 1169329.3.2394_56.peg

100. Hesperetin 7-O-Glucuronide (Aglycone Of Hesperidin) beta-glucuronidase
   H2O + Hesperetin 7-O-Glucuronide (Aglycone Of Hesperidin) -> D-glucuronate + Hesperetin  (cytosol)
   Genes: 1169329.3.2394_56.peg

101. Hesperetin 3 7-Diglucuronide beta-glucuronidase
   H2O + Hesperetin 3,7-Diglucuronide -> D-glucuronate + Hesperetin 3-O-Glucuronide (Aglycone Of Hesperidin)  (cytosol)
   Genes: 1169329.3.2394_56.peg

102. Hesperetin 3-O-Glucuronide (Aglycone Of Hesperidin) beta-glucuronidase
   H2O + Hesperetin 3-O-Glucuronide (Aglycone Of Hesperidin) -> D-glucuronate + Hesperetin  (cytosol)
   Genes: 1169329.3.2394_56.peg

103. Hesperetin 3-O-Glucuronide 7-Sulfate beta-glucuronidase
   H2O + Hesperetin 3-O-Glucuronide 7-Sulfate -> D-glucuronate + H+ + Hesperetin 7-O-Sulfate  (cytosol)
   Genes: 1169329.3.2394_56.peg

104. Hesperetin 7-O-Glucuronide 3-Sulfate beta-glucuronidase
   H2O + Hesperetin 7-O-Glucuronide 3-Sulfate -> D-glucuronate + H+ + Hesperetin 3-O-Sulfate  (cytosol)
   Genes: 1169329.3.2394_56.peg

105. ibuprofen acyl glucuronide beta-glucuronidase
   H2O + ibuprofen acyl glucuronide -> D-glucuronate + H+ + ibuprofen-S  (cytosol)
   Genes: 1169329.3.2394_56.peg

106. Indomethacin Glucuronide beta-glucuronidase
   H2O + Indomethacin Glucuronide -> D-glucuronate + H+ + Indomethacin  (cytosol)
   Genes: 1169329.3.2394_56.peg

107. Indanyl Glucuronide M1 beta-glucuronidase
   H2O + Indanyl Glucuronide M1 -> D-glucuronate + H+ + Indinavir  (cytosol)
   Genes: 1169329.3.2394_56.peg

108. 5-aminosalicylic acid acetylation
   Acetyl-CoA + Isoniazid <-> N-Acetylisoniazid + CoA  (cytosol)
   Genes: 1169329.3.2196_48.peg

109. Isosorbide 5-Mononitrate 2-Beta-D-Glucuronide beta-glucuronidase
   H2O + Isosorbide 5-Mononitrate 2-Beta-D-Glucuronide -> D-glucuronate + Isosorbide 5-Mononitrate  (cytosol)
   Genes: 1169329.3.2394_56.peg

110. Ketoprofen Glucuronide beta-glucuronidase
   H2O + Ketoprofen Glucuronide -> D-glucuronate + H+ + Ketoprofen (2-(3-Benzoylphenyl)Propionic Acid)  (cytosol)
   Genes: 1169329.3.2394_56.peg

111. Losartan-N1-glucuronide beta-glucuronidase
   H2O + Losartan-N1-glucuronide -> D-glucuronate + H+ + Losartan  (cytosol)
   Genes: 1169329.3.2394_56.peg

112. Losartan-M4 (glucuronide derivative) beta-glucuronidase
   H2O + Losartan-M4 (glucuronide derivative) -> D-glucuronate + H+ + Losartan-E3174/ losartan-M6  (cytosol)
   Genes: 1169329.3.2394_56.peg

113. Losartan-N2-glucuronide / Losartan-M7 beta-glucuronidase
   H2O + Losartan-N2-glucuronide / Losartan-M7 -> D-glucuronate + H+ + Losartan  (cytosol)
   Genes: 1169329.3.2394_56.peg

114. Midazolam-glucuronide beta-glucuronidase
   H2O + Midazolam-Glucuronide -> D-glucuronate + H+ + Midazolam  (cytosol)
   Genes: 1169329.3.2394_56.peg

115. Midazolam Glucuronide beta-glucuronidase
   H2O + Midazolam Glucuronide -> D-glucuronate + Midazolam  (cytosol)
   Genes: 1169329.3.2394_56.peg

116. Misonidazole Glucuronide beta-glucuronidase
   H2O + Misonidazole Glucuronide -> D-glucuronate + Misonidazole  (cytosol)
   Genes: 1169329.3.2394_56.peg

117. Morphine 3-Glucuronide beta-glucuronidase
   H2O + Morphine 3-Glucuronide -> D-glucuronate + H+ + Morphine  (cytosol)
   Genes: 1169329.3.2394_56.peg

118. Morphine 6-Glucuronide beta-glucuronidase
   H2O + Morphine 6-Glucuronide -> D-glucuronate + H+ + Morphine  (cytosol)
   Genes: 1169329.3.2394_56.peg

119. Metronidazole Beta-D-Glucuronide beta-glucuronidase
   H2O + Metronidazole Beta-D-Glucuronide -> D-glucuronate + Metronidazole  (cytosol)
   Genes: 1169329.3.2394_56.peg

120. Nisoldipine (M5) Glucuronide beta-glucuronidase
   H2O + Nisoldipine (M5) Glucuronide -> D-glucuronate + H+ + Nisoldipine (M5)  (cytosol)
   Genes: 1169329.3.2394_56.peg

121. Norverapamil Glucuronide beta-glucuronidase
   H2O + H+ + Norverapamil Glucuronide -> D-glucuronate + Norverapamil  (cytosol)
   Genes: 1169329.3.2394_56.peg

122. beta-glucuronidase reaction product export Norverapamil, periplasmatic
   Norverapamil [cytosol] -> Norverapamil [periplasm]

123. Nitrazepam Microbiota nitroreduction, periplasmatic
   3 H+ [periplasm] + 3 NADPH [cytosol] + Nitrazepam, Benzalin, Neozepam [periplasm] <-> 7-Amino Nitrozepam [periplasm] + 2 H2O [periplasm] + 3 NADP+ [cytosol]

124. N-Hydroxylated Phenacetin Glucuronide beta-glucuronidase
   N-Hydroxylated Phenacetin Glucuronide + H2O -> N-Hydroxylated Phenacetin + D-glucuronate  (cytosol)
   Genes: 1169329.3.2394_56.peg

125. O-Desmethylepigalantamine Glucuronide beta-glucuronidase
   H2O + O-Desmethylepigalantamine Glucuronide -> D-glucuronate + O-Desmethylepigalantamine  (cytosol)
   Genes: 1169329.3.2394_56.peg

126. O-Desmethylgalantamine Glucuronide beta-glucuronidase
   H2O + O-Desmethylgalantamine Glucuronide -> D-glucuronate + O-Desmethylgalantamine  (cytosol)
   Genes: 1169329.3.2394_56.peg

127. Etravarine Monohydroxylated Glucuronide (M7) beta-glucuronidase
   H2O + Etravarine Monohydroxylated Glucuronide (M7) -> D-glucuronate + H+ + Etravarine Monohydroxylated (M1, M2, M3)  (cytosol)
   Genes: 1169329.3.2394_56.peg

128. Phenobarbital O-Glucuronide beta-glucuronidase
   H2O + Phenobarbital O-Glucuronide -> D-glucuronate + P-Hydroxyphenobarbital  (cytosol)
   Genes: 1169329.3.2394_56.peg

129. 3-(3-Hydroxyphenyl)Propionate Glucuronide beta-glucuronidase
   H2O + 3-(3-Hydroxyphenyl)Propionate Glucuronide -> D-glucuronate + p-hydroxyphenylpropionic acid  (cytosol)
   Genes: 1169329.3.2394_56.peg

130. Phenacetin Glucuronide beta-glucuronidase
   H2O + Phenacetin Glucuronide -> N-Hydroxylated Phenacetin + D-glucuronate  (cytosol)
   Genes: 1169329.3.2394_56.peg

131. Probenecid Acyl Beta-D-Glucuronide beta-glucuronidase
   H2O + Probenecid Acyl Beta-D-Glucuronide -> D-glucuronate + H+ + Probenecid  (cytosol)
   Genes: 1169329.3.2394_56.peg

132. Prontosil Glucuronide beta-glucuronidase
   H2O + Prontosil Glucuronide -> D-glucuronate + Prontosil  (cytosol)
   Genes: 1169329.3.2394_56.peg

133. Propranolol Glucuronide beta-glucuronidase
   H2O + Propranolol Glucuronide -> D-glucuronate + Propranolol  (cytosol)
   Genes: 1169329.3.2394_56.peg

134. Paroxetine Mii Glucuronide beta-glucuronidase
   H2O + Paroxetine Mii Glucuronide -> D-glucuronate + H+ + Paroxetine Mii  (cytosol)
   Genes: 1169329.3.2394_56.peg

135. Paroxetine Mi Glucuronide beta-glucuronidase
   H2O + Paroxetine Mi Glucuronide -> D-glucuronate + H+ + Paroxetine Mi  (cytosol)
   Genes: 1169329.3.2394_56.peg

136. pitavastatin-glucuronide beta-glucuronidase
   2 H2O + pitavastatin-glucuronide -> 2 D-glucuronate + 2 H+ + pitavastatin  (cytosol)
   Genes: 1169329.3.2394_56.peg

137. pravastatin glucuronide beta-glucuronidase
   H2O + pravastatin glucuronide -> D-glucuronate + pravastatin  (cytosol)
   Genes: 1169329.3.2394_56.peg

138. Lactam N-Glucuronide Of R406 beta-glucuronidase
   H2O + Lactam N-Glucuronide Of R406 -> D-glucuronate + H+ + R406  (cytosol)
   Genes: 1169329.3.2394_56.peg

139. Glucuronide R529 beta-glucuronidase
   H2O + Glucuronide R529 -> D-glucuronate + H+ + R529  (cytosol)
   Genes: 1169329.3.2394_56.peg

140. Regorafenib-glucuronide beta-glucuronidase
   H2O + regorafenib-N-ß-glucuronide -> D-glucuronate + H+ + Regorafenib  (cytosol)
   Genes: 1169329.3.2394_56.peg

141. Repaglinide Acyl-Beta-D-Glucuronide beta-glucuronidase
   H2O + Repaglinide Acyl-Beta-D-Glucuronide -> D-glucuronate + H+ + Repaglinide  (cytosol)
   Genes: 1169329.3.2394_56.peg

142. SKF 104557 Carbamyl Glucuronide beta-glucuronidase
   H2O + SKF 104557 Carbamyl Glucuronide -> CO2 + D-glucuronate + H+ + SKF 104557 (N-Despropyl Ropinirole)  (cytosol)
   Genes: 1169329.3.2394_56.peg

143. SKF 96990 Glucuronide beta-glucuronidase
   H2O + SKF 96990 Glucuronide -> D-glucuronate + SKF 96990  (cytosol)
   Genes: 1169329.3.2394_56.peg

144. SKF 89124 Glucuronide beta-glucuronidase
   H2O + SKF 89124 Glucuronide -> D-glucuronate + Hydroxy Ropinirole  (cytosol)
   Genes: 1169329.3.2394_56.peg

145. rosuvastatin-glucuronide beta-glucuronidase
   2 H2O + rosuvastatin-glucuronide -> 2 D-glucuronate + 2 H+ + rosuvastatin  (cytosol)
   Genes: 1169329.3.2394_56.peg

146. R-6-Hydroxywarfarin Glucuronate beta-glucuronidase
   R-6-Hydroxywarfarin Glucuronate + H2O -> R-6-Hydroxywarfarin + D-glucuronate + 2 H+  (cytosol)
   Genes: 1169329.3.2394_56.peg

147. R-7-Hydroxy Warfarin Glucuronate beta-glucuronidase
   R-7-Hydroxy Warfarin Glucuronate + H2O -> R-7-Hydroxywarfarin + D-glucuronate + 2 H+  (cytosol)
   Genes: 1169329.3.2394_56.peg

148. R-8-Hydroxywarfarin Glucuronate beta-glucuronidase
   R-8-Hydroxywarfarin Glucuronate + H2O -> R-8-Hydroxywarfarin + D-glucuronate + 2 H+  (cytosol)
   Genes: 1169329.3.2394_56.peg

149. SCH 488128 beta-glucuronidase
   H2O + SCH 488128 -> Ezetimibe + D-glucuronate  (cytosol)
   Genes: 1169329.3.2394_56.peg

150. SCH 57871 Glucuronide beta-glucuronidase
   H2O + SCH 57871 Glucuronide -> D-glucuronate + SCH 57871  (cytosol)
   Genes: 1169329.3.2394_56.peg

151. Selenate reductase (2-demethylmenaquinone), periplasmatic
   2-Demethylmenaquinol 8 [cytosol] + selenate [periplasm] -> 2-Demethylmenaquinone 8 [cytosol] + H2O [periplasm] + selenite [periplasm]

152. Selenate reductase (Menaquinol), periplasmatic
   Menaquinol 8 [cytosol] + selenate [periplasm] -> H2O [periplasm] + Menaquinone 8 [cytosol] + selenite [periplasm]

153. Nw 1689 Acyl Glucuronide beta-glucuronidase
   H2O + Nw 1689 Acyl Glucuronide -> D-glucuronate + H+ + Nw 1689 (N-Dealkylated Safinamide)  (cytosol)
   Genes: 1169329.3.2394_56.peg

154. Sulfathiazole Glucuronide beta-glucuronidase
   H2O + Sulfathiazole Glucuronide -> D-glucuronate + Sulfathiazole  (cytosol)
   Genes: 1169329.3.2394_56.peg

155. simvastatin-acyl-glucuronide beta-glucuronidase
   H2O + simvastatin-acyl-glucuronide -> D-glucuronate + H+ + simvastatin dihydroxy acid form  (cytosol)
   Genes: 1169329.3.2394_56.peg

156. 2-Sulfamoylacetylphenol Glucuronide beta-glucuronidase
   H2O + 2-Sulfamoylacetylphenol Glucuronide -> D-glucuronate + H+ + 2-Sulfamoylacetylphenol  (cytosol)
   Genes: 1169329.3.2394_56.peg

157. SN38 glucuronide beta-glucuronidase
   H2O + SN38 glucuronide -> D-glucuronate + H+ + SN-38  (cytosol)
   Genes: 1169329.3.2394_56.peg

158. Sulfinpyrazone Glucuronide beta-glucuronidase
   H2O + Sulfinpyrazone Glucuronide -> D-glucuronate + Sulfinpyrazone  (cytosol)
   Genes: 1169329.3.2394_56.peg

159. Sulfinpyrazone Sulfone Glucuronide beta-glucuronidase
   H2O + Sulfinpyrazone Sulfone Glucuronide -> D-glucuronate + Sulfinpyrazone Sulfone  (cytosol)
   Genes: 1169329.3.2394_56.peg

160. Sitagliptin M3 (Ether Glucuronide Conjugate Of A Hydroxylated Derivative) beta-glucuronidase
   H2O + Sitagliptin M3 (Ether Glucuronide Conjugate Of A Hydroxylated Derivative) -> D-glucuronate + Sitagliptin  (cytosol)
   Genes: 1169329.3.2394_56.peg

161. Sitagliptin M4 (N-Carbomyl Glucuronide Conjugate) beta-glucuronidase
   H2O + H+ + Sitagliptin M4 (N-Carbomyl Glucuronide Conjugate) -> CO2 + D-glucuronate + Sitagliptin  (cytosol)
   Genes: 1169329.3.2394_56.peg

162. S-4-Hydroxywarfarin Glucuronate beta-glucuronidase
   S-4-Hydroxywarfarin Glucuronate + H2O -> S-4-Hydroxywarfarin + D-glucuronate + 2 H+  (cytosol)
   Genes: 1169329.3.2394_56.peg

163. S-6-Hydroxywarfarin Glucuronate beta-glucuronidase
   S-6-Hydroxywarfarin Glucuronate + H2O -> S-6-Hydroxywarfarin + D-glucuronate + 2 H+  (cytosol)
   Genes: 1169329.3.2394_56.peg

164. N-(2-Methyl-3-Chlorophenyl)-Anthranilic Acid beta-glucuronidase
   H2O + N-(2-Methyl-3-Chlorophenyl)-Anthranilic Acid -> D-glucuronate + H+ + Tolfenamic Acid  (cytosol)
   Genes: 1169329.3.2394_56.peg

165. Troglitazone Glucuronide beta-glucuronidase
   H2O + Troglitazone Glucuronide -> D-glucuronate + Troglitazone  (cytosol)
   Genes: 1169329.3.2394_56.peg

166. NAD(P) transhydrogenase, periplasmatic, EC 1.6.1.1
   2 H+ [periplasm] + NADH [cytosol] + NADP+ [cytosol] -> 2 H+ [cytosol] + NAD+ [cytosol] + NADPH [cytosol]

167. N-(2-Hydroxymethyl-3-Chlorophenyl)-Anthranilic Acid beta-glucuronidase
   H2O + N-(2-Hydroxymethyl-3-Chlorophenyl)-Anthranilic Acid -> D-glucuronate + H+ + Tolfenamic Acid 2  (cytosol)
   Genes: 1169329.3.2394_56.peg

168. N-(2-Hydroxymethyl-3-Chloro-4-Hydroxyphenyl)-Anthranilic Acid beta-glucuronidase
   H2O + N-(2-Hydroxymethyl-3-Chloro-4-Hydroxyphenyl)-Anthranilic Acid -> D-glucuronate + H+ + Tolfenamic Acid 2A  (cytosol)
   Genes: 1169329.3.2394_56.peg

169. N-(2-Formyl-3-Chlorophenyl) Anthranilic Acid beta-glucuronidase
   H2O + N-(2-Formyl-3-Chlorophenyl) Anthranilic Acid -> D-glucuronate + H+ + Tolfenamic Acid 3  (cytosol)
   Genes: 1169329.3.2394_56.peg

170. Tolfenamic Acid M4A beta-glucuronidase
   H2O + Tolfenamic Acid M4A -> D-glucuronate + H+ + Tolfenamic Acid 1A  (cytosol)
   Genes: 1169329.3.2394_56.peg

171. N-(2-Methyl-3- Chloro-4-Hydroxyphenyl)-Anthranilic Acid beta-glucuronidase
   H2O + N-(2-Methyl-3- Chloro-4-Hydroxyphenyl)-Anthranilic Acid -> D-glucuronate + H+ + Tolfenamic Acid 1A  (cytosol)
   Genes: 1169329.3.2394_56.peg

172. Tolfenamic Acid M5A beta-glucuronidase
   H2O + Tolfenamic Acid M5A -> D-glucuronate + Tolfenamic Acid 1B  (cytosol)
   Genes: 1169329.3.2394_56.peg

173. Tolfenamic Acid M5B beta-glucuronidase
   H2O + Tolfenamic Acid M5B -> D-glucuronate + N-(2-Methyl-3-Chloro-5-Hydroxyphenyl)-Anthranilic Acid  (cytosol)
   Genes: 1169329.3.2394_56.peg

174. N-(2-Methyl-3-Chloro-5-Hydroxyphenyl)-Anthranilic Acid beta-glucuronidase
   H2O + N-(2-Methyl-3-Chloro-5-Hydroxyphenyl)-Anthranilic Acid -> D-glucuronate + H+ + Tolfenamic Acid 1B  (cytosol)
   Genes: 1169329.3.2394_56.peg

175. N-(2-Carboxy-3-Chlorophenyl)-Anthranilic Acid beta-glucuronidase
   H2O + N-(2-Carboxy-3-Chlorophenyl)-Anthranilic Acid -> D-glucuronate + H+ + Tolfenamic Acid 4  (cytosol)
   Genes: 1169329.3.2394_56.peg

176. N-(2-Methyl-3-Chloro-4-Metoxyphenyl)-Anthranilic Acid beta-glucuronidase
   H2O + N-(2-Methyl-3-Chloro-4-Metoxyphenyl)-Anthranilic Acid -> D-glucuronate + H+ + Tolfenamic Acid 1X  (cytosol)
   Genes: 1169329.3.2394_56.peg

177. Telmisartan Glucuronide beta-glucuronidase
   H2O + Telmisartan Glucuronide -> D-glucuronate + H+ + Telmisartan  (cytosol)
   Genes: 1169329.3.2394_56.peg

178. Tolcapone N-Acetyl Amino Glucuronide beta-glucuronidase
   H2O + Tolcapone N-Acetyl Amino Glucuronide -> D-glucuronate + Tolcapone N-Acetyl Amino Metabolite  (cytosol)
   Genes: 1169329.3.2394_56.peg

179. Tolcapone Amine Glucuronide beta-glucuronidase
   H2O + Tolcapone Amine Glucuronide -> D-glucuronate + Tolcapone Amine Derivative  (cytosol)
   Genes: 1169329.3.2394_56.peg

180. Tolcapone 3-Beta-D-Glucuronide beta-glucuronidase
   H2O + Tolcapone 3-Beta-D-Glucuronide -> D-glucuronate + Tolcapone  (cytosol)
   Genes: 1169329.3.2394_56.peg

181. Tempol 1-O-Glucuronide And 4-O-Glucoside beta-glucuronidase
   H2O + Tempol 1-O-Glucuronide And 4-O-Glucoside -> D-glucuronate + H+ + Tempol 4-O-Glucoside  (cytosol)
   Genes: 1169329.3.2394_56.peg

182. Tempol 4-O-Glucuronide beta-glucuronidase
   H2O + Tempol 4-O-Glucuronide -> D-glucuronate + H+ + Tempol Hydroxylamine  (cytosol)
   Genes: 1169329.3.2394_56.peg

183. thiomethyl-sulphoxide-acetaminophen-glucuronide beta-glucuronidase
   H2O + thiomethyl-sulphoxide-acetaminophen-glucuronide -> D-glucuronate + thiomethyl-sulphoxide-conjugate-acetaminophen  (cytosol)
   Genes: 1169329.3.2394_56.peg

184. Eltrombopag M3 (Glucuronide Conjugate) beta-glucuronidase
   2 S-Adenosyl-L-homocysteine + Eltrombopag M3 (Glucuronide Conjugate) + 4 H+ + 2 NADH -> 2 S-Adenosyl-L-methionine + D-glucuronate + 2 NAD+ + Sb-611855 (Intermediate Of M3)  (cytosol)
   Genes: 1169329.3.2394_56.peg

185. glucuronide-conjugate of 3-methoxy-acetaminophen beta-glucuronidase
   S-Adenosyl-L-methionine + glucuronide-conjugate of 3-methoxy-acetaminophen + H2O -> 3-methoxy-acetaminophen + S-Adenosyl-L-homocysteine + D-glucuronate + H+  (cytosol)
   Genes: 1169329.3.2394_56.peg